workspaceFinalTests12thSep (franciscozorrilla/Chalmers-iGEM2018): Phosphatidylinositol signaling system
Organism: an organism or community that the file does not name
98 reactions and 25 genes.

1. 4PP-IP5 pyrophosphorylation to 4,5-PP2-IP4 (r_0074), EC 2.7.4.21
   4-diphospho-1D-myo-inositol pentakisphosphate + ATP + 2 H+ -> 4,5-bis(diphospho)-1D-myo-inositol tetrakisphosphate + ADP + H2O  (system)
   Genes: KQC44951.1
   Note: Reaction included by getModelFromHomology

2. 6PP-IP5 pyrophosphorylation to 5,6-PP2-IP4 (r_0093), EC 2.7.4.21
   6-diphospho-1D-myo-inositol pentakisphosphate + ATP + 2 H+ -> 5,6-bis(diphospho)-1D-myo-inositol tetrakisphosphate + ADP + H2O  (system)
   Genes: KQC44951.1
   Note: Reaction included by getModelFromHomology

3. myo-inositol 1-phosphatase (r_0757), EC 3.1.3.25
   1D-myo-inositol 1-phosphate + H2O -> myo-inositol + phosphate  (system)
   Genes: KQC43526.1 or KQC44706.1
   Note: Reaction included by getModelFromHomology

4. PI synthase (1-16:0, 2-16:1), ER membrane (r_2454), EC 2.7.8.11
   myo-inositol + CDP-diacylglycerol (1-16:0, 2-16:1) -> CMP + H+ + 1-phosphatidyl-1D-myo-inositol (1-16:0, 2-16:1)  (system)
   Genes: KQC40712.1
   Note: Reaction included by getModelFromHomology

5. phosphatidylinositol 4-kinase (1-16:0, 2-16:1), cell envelope (r_2820), EC 2.7.1.67
   ATP + 1-phosphatidyl-1D-myo-inositol (1-16:0, 2-16:1) -> ADP + H+ + 1-phosphatidyl-1D-myo-inositol 4-phosphate (1-16:0, 2-16:1)  (system)
   Genes: (KQC44627.1 and KQC41583.1) or KQC41583.1 or KQC42389.1 or KQC43062.1 or KQC43063.1
   Note: Reaction included by getModelFromHomology

6. PI 4-P 5-kinase (1-16:0, 2-16:1), nucleus (r_2860), EC 2.7.1.68
   ATP + 1-phosphatidyl-1D-myo-inositol 4-phosphate (1-16:0, 2-16:1) -> ADP + H+ + 1-phosphatidyl-1D-myo-inositol 4,5-bisphosphate (1-16:0, 2-16:1)  (system)
   Genes: KQC44772.1
   Note: Reaction included by getModelFromHomology

7. PI 4,5-P2 phospholipase C (1-16:0, 2-16:1), cytoplasm (r_3082), EC 3.1.4.11
   H2O + 1-phosphatidyl-1D-myo-inositol 4,5-bisphosphate (1-16:0, 2-16:1) -> 1D-myo-inositol 1,4,5-trisphosphate + H+ + diglyceride (1-16:0, 2-16:1)  (system)
   Genes: KQC40376.1
   Note: Reaction included by getModelFromHomology

8. inositol-1,4,5-triphosphate 6-kinase, nucleus (r_0574), EC 2.7.1.151
   1D-myo-inositol 1,4,5-trisphosphate + ATP + H+ -> 1D-myo-inositol 1,4,5,6-tetrakisphosphate + ADP  (system)
   Genes: KQC44804.1
   Note: Reaction included by getModelFromHomology

9. inositol-1,4,5,6- tetrakisphosphate 3-kinase, nucleus (r_0573), EC 2.7.1.151
   1D-myo-inositol 1,4,5,6-tetrakisphosphate + ATP + H+ -> ADP + myo-inositol 1,3,4,5,6-pentakisphosphate  (system)
   Genes: KQC44804.1
   Note: Reaction included by getModelFromHomology

10. diphosphoinositol-1,3,4,6-tetrakisphosphate synthase (r_0358), EC 2.7.4.21
   ATP + 5 H+ + myo-inositol 1,3,4,5,6-pentakisphosphate + 2 phosphate -> 5,6-bis(diphospho)-1D-myo-inositol tetrakisphosphate + ADP + 2 H2O  (system)
   Genes: KQC44951.1
   Note: Reaction included by getModelFromHomology

11. inositol-1,3,4,5,6-pentakisphosphate 2-kinase (r_0571), EC 2.7.1.158
   ATP + H+ + myo-inositol 1,3,4,5,6-pentakisphosphate -> ADP + myo-inositol hexakisphosphate  (system)
   Genes: KQC44680.1
   Note: Reaction included by getModelFromHomology

12. 5-diphosphoinositol-1,2,3,4,6-pentakisphosphate synthase (r_0083), EC 2.7.4.21
   ATP + H+ + myo-inositol hexakisphosphate -> 5-diphospho-1D-myo-inositol pentakisphosphate + ADP  (system)
   Genes: KQC44951.1
   Note: Reaction included by getModelFromHomology

13. inositol-1,4,5-trisphosphate 3-kinase, nucleus (r_0575), EC 2.7.1.151
   1D-myo-inositol 1,4,5-trisphosphate + ATP + H+ -> 1D-myo-inositol 1,3,4,5-tetrakisphosphate + ADP  (system)
   Genes: KQC44804.1
   Note: Reaction included by getModelFromHomology

14. inositol-1,3,4,5-triphosphate 6-kinase, nucleus (r_0572), EC 2.7.1.151
   1D-myo-inositol 1,3,4,5-tetrakisphosphate + ATP + H+ -> ADP + myo-inositol 1,3,4,5,6-pentakisphosphate  (system)
   Genes: KQC44804.1
   Note: Reaction included by getModelFromHomology

15. PI 4,5-P2 phosphatase (1-16:0, 2-16:1), cell envelope (r_3192), EC 3.1.3.-, 3.1.3.36
   H2O + 1-phosphatidyl-1D-myo-inositol 4,5-bisphosphate (1-16:0, 2-16:1) -> phosphate + 1-phosphatidyl-1D-myo-inositol 4-phosphate (1-16:0, 2-16:1)  (system)
   Genes: KQC41046.1 or KQC41197.1 or KQC41448.1 or KQC43210.1
   Note: Reaction included by getModelFromHomology

16. PI 4-P phosphatase (1-16:0, 2-16:1), cell envelope (r_3144), EC 3.1.3.-, 3.1.3.36
   H2O + 1-phosphatidyl-1D-myo-inositol 4-phosphate (1-16:0, 2-16:1) -> phosphate + 1-phosphatidyl-1D-myo-inositol (1-16:0, 2-16:1)  (system)
   Genes: KQC41046.1 or KQC41448.1 or KQC42816.1
   Note: Reaction included by getModelFromHomology

17. phosphatidylinositol 3-kinase (1-16:0, 2-16:1), vacuolar membrane (r_2852), EC 2.7.1.137, 2.7.11.1
   ATP + 1-phosphatidyl-1D-myo-inositol (1-16:0, 2-16:1) -> ADP + H+ + 1-phosphatidyl-1D-myo-inositol 3-phosphate (1-16:0, 2-16:1)  (system)
   Genes: KQC45509.1 and KQC42336.1
   Note: Reaction included by getModelFromHomology

18. PI 3-P 5-kinase (1-16:0, 2-16:1), vacuolar membrane (r_2876), EC 2.7.1.150
   ATP + 1-phosphatidyl-1D-myo-inositol 3-phosphate (1-16:0, 2-16:1) -> ADP + H+ + 1-phosphatidyl-1D-myo-inositol 3,5-bisphosphate (1-16:0, 2-16:1)  (system)
   Genes: KQC44139.1
   Note: Reaction included by getModelFromHomology

19. PI 3,5-P2 phosphatase (1-16:0, 2-16:1), cell envelope (r_3176), EC 3.1.3.-, 3.1.3.36
   H2O + 1-phosphatidyl-1D-myo-inositol 3,5-bisphosphate (1-16:0, 2-16:1) -> phosphate + 1-phosphatidyl-1D-myo-inositol 3-phosphate (1-16:0, 2-16:1)  (system)
   Genes: KQC41046.1 or KQC41448.1 or (KQC42461.1 and KQC41635.1)
   Note: Reaction included by getModelFromHomology

20. PI 3-P phosphatase (1-16:0, 2-16:1), cell envelope (r_3112), EC 3.1.3.-, 3.1.3.36, 3.1.3.64
   H2O + 1-phosphatidyl-1D-myo-inositol 3-phosphate (1-16:0, 2-16:1) -> phosphate + 1-phosphatidyl-1D-myo-inositol (1-16:0, 2-16:1)  (system)
   Genes: KQC41046.1 or KQC41448.1 or KQC42816.1 or KQC42874.1
   Note: Reaction included by getModelFromHomology

21. PI synthase (1-16:1, 2-16:1), ER membrane (r_2455), EC 2.7.8.11
   myo-inositol + CDP-diacylglycerol (1-16:1, 2-16:1) -> CMP + H+ + 1-phosphatidyl-1D-myo-inositol (1-16:1, 2-16:1)  (system)
   Genes: KQC40712.1
   Note: Reaction included by getModelFromHomology

22. phosphatidylinositol 4-kinase (1-16:1, 2-16:1), cell envelope (r_2821), EC 2.7.1.67
   ATP + 1-phosphatidyl-1D-myo-inositol (1-16:1, 2-16:1) -> ADP + H+ + 1-phosphatidyl-1D-myo-inositol 4-phosphate (1-16:1, 2-16:1)  (system)
   Genes: (KQC44627.1 and KQC41583.1) or KQC41583.1 or KQC42389.1 or KQC43062.1 or KQC43063.1
   Note: Reaction included by getModelFromHomology

23. PI 4-P 5-kinase (1-16:1, 2-16:1), nucleus (r_2861), EC 2.7.1.68
   ATP + 1-phosphatidyl-1D-myo-inositol 4-phosphate (1-16:1, 2-16:1) -> ADP + H+ + 1-phosphatidyl-1D-myo-inositol 4,5-bisphosphate (1-16:1, 2-16:1)  (system)
   Genes: KQC44772.1
   Note: Reaction included by getModelFromHomology

24. PI 4,5-P2 phospholipase C (1-16:1, 2-16:1), cytoplasm (r_3083), EC 3.1.4.11
   H2O + 1-phosphatidyl-1D-myo-inositol 4,5-bisphosphate (1-16:1, 2-16:1) -> 1D-myo-inositol 1,4,5-trisphosphate + H+ + diglyceride (1-16:1, 2-16:1)  (system)
   Genes: KQC40376.1
   Note: Reaction included by getModelFromHomology

25. PI 4,5-P2 phosphatase (1-16:1, 2-16:1), cell envelope (r_3193), EC 3.1.3.-, 3.1.3.36
   H2O + 1-phosphatidyl-1D-myo-inositol 4,5-bisphosphate (1-16:1, 2-16:1) -> phosphate + 1-phosphatidyl-1D-myo-inositol 4-phosphate (1-16:1, 2-16:1)  (system)
   Genes: KQC41046.1 or KQC41197.1 or KQC41448.1 or KQC43210.1
   Note: Reaction included by getModelFromHomology

26. PI 4-P phosphatase (1-16:1, 2-16:1), cell envelope (r_3145), EC 3.1.3.-, 3.1.3.36
   H2O + 1-phosphatidyl-1D-myo-inositol 4-phosphate (1-16:1, 2-16:1) -> phosphate + 1-phosphatidyl-1D-myo-inositol (1-16:1, 2-16:1)  (system)
   Genes: KQC41046.1 or KQC41448.1 or KQC42816.1
   Note: Reaction included by getModelFromHomology

27. phosphatidylinositol 3-kinase (1-16:1, 2-16:1), vacuolar membrane (r_2853), EC 2.7.1.137, 2.7.11.1
   ATP + 1-phosphatidyl-1D-myo-inositol (1-16:1, 2-16:1) -> ADP + H+ + 1-phosphatidyl-1D-myo-inositol 3-phosphate (1-16:1, 2-16:1)  (system)
   Genes: KQC45509.1 and KQC42336.1
   Note: Reaction included by getModelFromHomology

28. PI 3-P 5-kinase (1-16:1, 2-16:1), vacuolar membrane (r_2877), EC 2.7.1.150
   ATP + 1-phosphatidyl-1D-myo-inositol 3-phosphate (1-16:1, 2-16:1) -> ADP + H+ + 1-phosphatidyl-1D-myo-inositol 3,5-bisphosphate (1-16:1, 2-16:1)  (system)
   Genes: KQC44139.1
   Note: Reaction included by getModelFromHomology

29. PI 3,5-P2 phosphatase (1-16:1, 2-16:1), cell envelope (r_3177), EC 3.1.3.-, 3.1.3.36
   H2O + 1-phosphatidyl-1D-myo-inositol 3,5-bisphosphate (1-16:1, 2-16:1) -> phosphate + 1-phosphatidyl-1D-myo-inositol 3-phosphate (1-16:1, 2-16:1)  (system)
   Genes: KQC41046.1 or KQC41448.1 or (KQC42461.1 and KQC41635.1)
   Note: Reaction included by getModelFromHomology

30. PI 3-P phosphatase (1-16:1, 2-16:1), cell envelope (r_3113), EC 3.1.3.-, 3.1.3.36, 3.1.3.64
   H2O + 1-phosphatidyl-1D-myo-inositol 3-phosphate (1-16:1, 2-16:1) -> phosphate + 1-phosphatidyl-1D-myo-inositol (1-16:1, 2-16:1)  (system)
   Genes: KQC41046.1 or KQC41448.1 or KQC42816.1 or KQC42874.1
   Note: Reaction included by getModelFromHomology

31. PI synthase (1-18:0, 2-16:1), ER membrane (r_2456), EC 2.7.8.11
   myo-inositol + CDP-diacylglycerol (1-18:0, 2-16:1) -> CMP + H+ + 1-phosphatidyl-1D-myo-inositol (1-18:0, 2-16:1)  (system)
   Genes: KQC40712.1
   Note: Reaction included by getModelFromHomology

32. phosphatidylinositol 4-kinase (1-18:0, 2-16:1), cell envelope (r_2822), EC 2.7.1.67
   ATP + 1-phosphatidyl-1D-myo-inositol (1-18:0, 2-16:1) -> ADP + H+ + 1-phosphatidyl-1D-myo-inositol 4-phosphate (1-18:0, 2-16:1)  (system)
   Genes: (KQC44627.1 and KQC41583.1) or KQC41583.1 or KQC42389.1 or KQC43062.1 or KQC43063.1
   Note: Reaction included by getModelFromHomology

33. PI 4-P 5-kinase (1-18:0, 2-16:1), nucleus (r_2862), EC 2.7.1.68
   ATP + 1-phosphatidyl-1D-myo-inositol 4-phosphate (1-18:0, 2-16:1) -> ADP + H+ + 1-phosphatidyl-1D-myo-inositol 4,5-bisphosphate (1-18:0, 2-16:1)  (system)
   Genes: KQC44772.1
   Note: Reaction included by getModelFromHomology

34. PI 4,5-P2 phospholipase C (1-18:0, 2-16:1), cytoplasm (r_3084), EC 3.1.4.11
   H2O + 1-phosphatidyl-1D-myo-inositol 4,5-bisphosphate (1-18:0, 2-16:1) -> 1D-myo-inositol 1,4,5-trisphosphate + H+ + diglyceride (1-18:0, 2-16:1)  (system)
   Genes: KQC40376.1
   Note: Reaction included by getModelFromHomology

35. PI 4,5-P2 phosphatase (1-18:0, 2-16:1), cell envelope (r_3194), EC 3.1.3.-, 3.1.3.36
   H2O + 1-phosphatidyl-1D-myo-inositol 4,5-bisphosphate (1-18:0, 2-16:1) -> phosphate + 1-phosphatidyl-1D-myo-inositol 4-phosphate (1-18:0, 2-16:1)  (system)
   Genes: KQC41046.1 or KQC41197.1 or KQC41448.1 or KQC43210.1
   Note: Reaction included by getModelFromHomology

36. PI 4-P phosphatase (1-18:0, 2-16:1), cell envelope (r_3146), EC 3.1.3.-, 3.1.3.36
   H2O + 1-phosphatidyl-1D-myo-inositol 4-phosphate (1-18:0, 2-16:1) -> phosphate + 1-phosphatidyl-1D-myo-inositol (1-18:0, 2-16:1)  (system)
   Genes: KQC41046.1 or KQC41448.1 or KQC42816.1
   Note: Reaction included by getModelFromHomology

37. phosphatidylinositol 3-kinase (1-18:0, 2-16:1), vacuolar membrane (r_2854), EC 2.7.1.137, 2.7.11.1
   ATP + 1-phosphatidyl-1D-myo-inositol (1-18:0, 2-16:1) -> ADP + H+ + 1-phosphatidyl-1D-myo-inositol 3-phosphate (1-18:0, 2-16:1)  (system)
   Genes: KQC45509.1 and KQC42336.1
   Note: Reaction included by getModelFromHomology

38. PI 3-P 5-kinase (1-18:0, 2-16:1), vacuolar membrane (r_2878), EC 2.7.1.150
   ATP + 1-phosphatidyl-1D-myo-inositol 3-phosphate (1-18:0, 2-16:1) -> ADP + H+ + 1-phosphatidyl-1D-myo-inositol 3,5-bisphosphate (1-18:0, 2-16:1)  (system)
   Genes: KQC44139.1
   Note: Reaction included by getModelFromHomology

39. PI 3,5-P2 phosphatase (1-18:0, 2-16:1), cell envelope (r_3178), EC 3.1.3.-, 3.1.3.36
   H2O + 1-phosphatidyl-1D-myo-inositol 3,5-bisphosphate (1-18:0, 2-16:1) -> phosphate + 1-phosphatidyl-1D-myo-inositol 3-phosphate (1-18:0, 2-16:1)  (system)
   Genes: KQC41046.1 or KQC41448.1 or (KQC42461.1 and KQC41635.1)
   Note: Reaction included by getModelFromHomology

40. PI 3-P phosphatase (1-18:0, 2-16:1), cell envelope (r_3114), EC 3.1.3.-, 3.1.3.36, 3.1.3.64
   H2O + 1-phosphatidyl-1D-myo-inositol 3-phosphate (1-18:0, 2-16:1) -> phosphate + 1-phosphatidyl-1D-myo-inositol (1-18:0, 2-16:1)  (system)
   Genes: KQC41046.1 or KQC41448.1 or KQC42816.1 or KQC42874.1
   Note: Reaction included by getModelFromHomology

41. PI synthase (1-18:1, 2-16:1), ER membrane (r_2457), EC 2.7.8.11
   myo-inositol + CDP-diacylglycerol (1-18:1, 2-16:1) -> CMP + H+ + 1-phosphatidyl-1D-myo-inositol (1-18:1, 2-16:1)  (system)
   Genes: KQC40712.1
   Note: Reaction included by getModelFromHomology

42. phosphatidylinositol 4-kinase (1-18:1, 2-16:1), cell envelope (r_2823), EC 2.7.1.67
   ATP + 1-phosphatidyl-1D-myo-inositol (1-18:1, 2-16:1) -> ADP + H+ + 1-phosphatidyl-1D-myo-inositol 4-phosphate (1-18:1, 2-16:1)  (system)
   Genes: (KQC44627.1 and KQC41583.1) or KQC41583.1 or KQC42389.1 or KQC43062.1 or KQC43063.1
   Note: Reaction included by getModelFromHomology

43. PI 4-P 5-kinase (1-18:1, 2-16:1), nucleus (r_2863), EC 2.7.1.68
   ATP + 1-phosphatidyl-1D-myo-inositol 4-phosphate (1-18:1, 2-16:1) -> ADP + H+ + 1-phosphatidyl-1D-myo-inositol 4,5-bisphosphate (1-18:1, 2-16:1)  (system)
   Genes: KQC44772.1
   Note: Reaction included by getModelFromHomology

44. PI 4,5-P2 phospholipase C (1-18:1, 2-16:1), cytoplasm (r_3085), EC 3.1.4.11
   H2O + 1-phosphatidyl-1D-myo-inositol 4,5-bisphosphate (1-18:1, 2-16:1) -> 1D-myo-inositol 1,4,5-trisphosphate + H+ + diglyceride (1-18:1, 2-16:1)  (system)
   Genes: KQC40376.1
   Note: Reaction included by getModelFromHomology

45. PI 4,5-P2 phosphatase (1-18:1, 2-16:1), cell envelope (r_3195), EC 3.1.3.-, 3.1.3.36
   H2O + 1-phosphatidyl-1D-myo-inositol 4,5-bisphosphate (1-18:1, 2-16:1) -> phosphate + 1-phosphatidyl-1D-myo-inositol 4-phosphate (1-18:1, 2-16:1)  (system)
   Genes: KQC41046.1 or KQC41197.1 or KQC41448.1 or KQC43210.1
   Note: Reaction included by getModelFromHomology

46. PI 4-P phosphatase (1-18:1, 2-16:1), cell envelope (r_3147), EC 3.1.3.-, 3.1.3.36
   H2O + 1-phosphatidyl-1D-myo-inositol 4-phosphate (1-18:1, 2-16:1) -> phosphate + 1-phosphatidyl-1D-myo-inositol (1-18:1, 2-16:1)  (system)
   Genes: KQC41046.1 or KQC41448.1 or KQC42816.1
   Note: Reaction included by getModelFromHomology

47. phosphatidylinositol 3-kinase (1-18:1, 2-16:1), vacuolar membrane (r_2855), EC 2.7.1.137, 2.7.11.1
   ATP + 1-phosphatidyl-1D-myo-inositol (1-18:1, 2-16:1) -> ADP + H+ + 1-phosphatidyl-1D-myo-inositol 3-phosphate (1-18:1, 2-16:1)  (system)
   Genes: KQC45509.1 and KQC42336.1
   Note: Reaction included by getModelFromHomology

48. PI 3-P 5-kinase (1-18:1, 2-16:1), vacuolar membrane (r_2879), EC 2.7.1.150
   ATP + 1-phosphatidyl-1D-myo-inositol 3-phosphate (1-18:1, 2-16:1) -> ADP + H+ + 1-phosphatidyl-1D-myo-inositol 3,5-bisphosphate (1-18:1, 2-16:1)  (system)
   Genes: KQC44139.1
   Note: Reaction included by getModelFromHomology

49. PI 3,5-P2 phosphatase (1-18:1, 2-16:1), cell envelope (r_3179), EC 3.1.3.-, 3.1.3.36
   H2O + 1-phosphatidyl-1D-myo-inositol 3,5-bisphosphate (1-18:1, 2-16:1) -> phosphate + 1-phosphatidyl-1D-myo-inositol 3-phosphate (1-18:1, 2-16:1)  (system)
   Genes: KQC41046.1 or KQC41448.1 or (KQC42461.1 and KQC41635.1)
   Note: Reaction included by getModelFromHomology

50. PI 3-P phosphatase (1-18:1, 2-16:1), cell envelope (r_3115), EC 3.1.3.-, 3.1.3.36, 3.1.3.64
   H2O + 1-phosphatidyl-1D-myo-inositol 3-phosphate (1-18:1, 2-16:1) -> phosphate + 1-phosphatidyl-1D-myo-inositol (1-18:1, 2-16:1)  (system)
   Genes: KQC41046.1 or KQC41448.1 or KQC42816.1 or KQC42874.1
   Note: Reaction included by getModelFromHomology

51. PI synthase (1-16:0, 2-18:1), ER membrane (r_2458), EC 2.7.8.11
   myo-inositol + CDP-diacylglycerol (1-16:0, 2-18:1) -> CMP + H+ + 1-phosphatidyl-1D-myo-inositol (1-16:0, 2-18:1)  (system)
   Genes: KQC40712.1
   Note: Reaction included by getModelFromHomology

52. phosphatidylinositol 4-kinase (1-16:0, 2-18:1), cell envelope (r_2824), EC 2.7.1.67
   ATP + 1-phosphatidyl-1D-myo-inositol (1-16:0, 2-18:1) -> ADP + H+ + 1-phosphatidyl-1D-myo-inositol 4-phosphate (1-16:0, 2-18:1)  (system)
   Genes: (KQC44627.1 and KQC41583.1) or KQC41583.1 or KQC42389.1 or KQC43062.1 or KQC43063.1
   Note: Reaction included by getModelFromHomology

53. PI 4-P 5-kinase (1-16:0, 2-18:1), nucleus (r_2864), EC 2.7.1.68
   ATP + 1-phosphatidyl-1D-myo-inositol 4-phosphate (1-16:0, 2-18:1) -> ADP + H+ + 1-phosphatidyl-1D-myo-inositol 4,5-bisphosphate (1-16:0, 2-18:1)  (system)
   Genes: KQC44772.1
   Note: Reaction included by getModelFromHomology

54. PI 4,5-P2 phospholipase C (1-16:0, 2-18:1), cytoplasm (r_3086), EC 3.1.4.11
   H2O + 1-phosphatidyl-1D-myo-inositol 4,5-bisphosphate (1-16:0, 2-18:1) -> 1D-myo-inositol 1,4,5-trisphosphate + H+ + diglyceride (1-16:0, 2-18:1)  (system)
   Genes: KQC40376.1
   Note: Reaction included by getModelFromHomology

55. PI 4,5-P2 phosphatase (1-16:0, 2-18:1), cell envelope (r_3196), EC 3.1.3.-, 3.1.3.36
   H2O + 1-phosphatidyl-1D-myo-inositol 4,5-bisphosphate (1-16:0, 2-18:1) -> phosphate + 1-phosphatidyl-1D-myo-inositol 4-phosphate (1-16:0, 2-18:1)  (system)
   Genes: KQC41046.1 or KQC41197.1 or KQC41448.1 or KQC43210.1
   Note: Reaction included by getModelFromHomology

56. PI 4-P phosphatase (1-16:0, 2-18:1), cell envelope (r_3148), EC 3.1.3.-, 3.1.3.36
   H2O + 1-phosphatidyl-1D-myo-inositol 4-phosphate (1-16:0, 2-18:1) -> phosphate + 1-phosphatidyl-1D-myo-inositol (1-16:0, 2-18:1)  (system)
   Genes: KQC41046.1 or KQC41448.1 or KQC42816.1
   Note: Reaction included by getModelFromHomology

57. phosphatidylinositol 3-kinase (1-16:0, 2-18:1), vacuolar membrane (r_2856), EC 2.7.1.137, 2.7.11.1
   ATP + 1-phosphatidyl-1D-myo-inositol (1-16:0, 2-18:1) -> ADP + H+ + 1-phosphatidyl-1D-myo-inositol 3-phosphate (1-16:0, 2-18:1)  (system)
   Genes: KQC45509.1 and KQC42336.1
   Note: Reaction included by getModelFromHomology

58. PI 3-P 5-kinase (1-16:0, 2-18:1), vacuolar membrane (r_2880), EC 2.7.1.150
   ATP + 1-phosphatidyl-1D-myo-inositol 3-phosphate (1-16:0, 2-18:1) -> ADP + H+ + 1-phosphatidyl-1D-myo-inositol 3,5-bisphosphate (1-16:0, 2-18:1)  (system)
   Genes: KQC44139.1
   Note: Reaction included by getModelFromHomology

59. PI 3,5-P2 phosphatase (1-16:0, 2-18:1), cell envelope (r_3180), EC 3.1.3.-, 3.1.3.36
   H2O + 1-phosphatidyl-1D-myo-inositol 3,5-bisphosphate (1-16:0, 2-18:1) -> phosphate + 1-phosphatidyl-1D-myo-inositol 3-phosphate (1-16:0, 2-18:1)  (system)
   Genes: KQC41046.1 or KQC41448.1 or (KQC42461.1 and KQC41635.1)
   Note: Reaction included by getModelFromHomology

60. PI 3-P phosphatase (1-16:0, 2-18:1), cell envelope (r_3116), EC 3.1.3.-, 3.1.3.36, 3.1.3.64
   H2O + 1-phosphatidyl-1D-myo-inositol 3-phosphate (1-16:0, 2-18:1) -> phosphate + 1-phosphatidyl-1D-myo-inositol (1-16:0, 2-18:1)  (system)
   Genes: KQC41046.1 or KQC41448.1 or KQC42816.1 or KQC42874.1
   Note: Reaction included by getModelFromHomology

61. PI synthase (1-16:1, 2-18:1), ER membrane (r_2459), EC 2.7.8.11
   myo-inositol + CDP-diacylglycerol (1-16:1, 2-18:1) -> CMP + H+ + 1-phosphatidyl-1D-myo-inositol (1-16:1, 2-18:1)  (system)
   Genes: KQC40712.1
   Note: Reaction included by getModelFromHomology

62. phosphatidylinositol 4-kinase (1-16:1, 2-18:1), cell envelope (r_2825), EC 2.7.1.67
   ATP + 1-phosphatidyl-1D-myo-inositol (1-16:1, 2-18:1) -> ADP + H+ + 1-phosphatidyl-1D-myo-inositol 4-phosphate (1-16:1, 2-18:1)  (system)
   Genes: (KQC44627.1 and KQC41583.1) or KQC41583.1 or KQC42389.1 or KQC43062.1 or KQC43063.1
   Note: Reaction included by getModelFromHomology

63. PI 4-P 5-kinase (1-16:1, 2-18:1), nucleus (r_2865), EC 2.7.1.68
   ATP + 1-phosphatidyl-1D-myo-inositol 4-phosphate (1-16:1, 2-18:1) -> ADP + H+ + 1-phosphatidyl-1D-myo-inositol 4,5-bisphosphate (1-16:1, 2-18:1)  (system)
   Genes: KQC44772.1
   Note: Reaction included by getModelFromHomology

64. PI 4,5-P2 phospholipase C (1-16:1, 2-18:1), cytoplasm (r_3087), EC 3.1.4.11
   H2O + 1-phosphatidyl-1D-myo-inositol 4,5-bisphosphate (1-16:1, 2-18:1) -> 1D-myo-inositol 1,4,5-trisphosphate + H+ + diglyceride (1-16:1, 2-18:1)  (system)
   Genes: KQC40376.1
   Note: Reaction included by getModelFromHomology

65. PI 4,5-P2 phosphatase (1-16:1, 2-18:1), cell envelope (r_3197), EC 3.1.3.-, 3.1.3.36
   H2O + 1-phosphatidyl-1D-myo-inositol 4,5-bisphosphate (1-16:1, 2-18:1) -> phosphate + 1-phosphatidyl-1D-myo-inositol 4-phosphate (1-16:1, 2-18:1)  (system)
   Genes: KQC41046.1 or KQC41197.1 or KQC41448.1 or KQC43210.1
   Note: Reaction included by getModelFromHomology

66. PI 4-P phosphatase (1-16:1, 2-18:1), cell envelope (r_3149), EC 3.1.3.-, 3.1.3.36
   H2O + 1-phosphatidyl-1D-myo-inositol 4-phosphate (1-16:1, 2-18:1) -> phosphate + 1-phosphatidyl-1D-myo-inositol (1-16:1, 2-18:1)  (system)
   Genes: KQC41046.1 or KQC41448.1 or KQC42816.1
   Note: Reaction included by getModelFromHomology

67. phosphatidylinositol 3-kinase (1-16:1, 2-18:1), vacuolar membrane (r_2857), EC 2.7.1.137, 2.7.11.1
   ATP + 1-phosphatidyl-1D-myo-inositol (1-16:1, 2-18:1) -> ADP + H+ + 1-phosphatidyl-1D-myo-inositol 3-phosphate (1-16:1, 2-18:1)  (system)
   Genes: KQC45509.1 and KQC42336.1
   Note: Reaction included by getModelFromHomology

68. PI 3-P 5-kinase (1-16:1, 2-18:1), vacuolar membrane (r_2881), EC 2.7.1.150
   ATP + 1-phosphatidyl-1D-myo-inositol 3-phosphate (1-16:1, 2-18:1) -> ADP + H+ + 1-phosphatidyl-1D-myo-inositol 3,5-bisphosphate (1-16:1, 2-18:1)  (system)
   Genes: KQC44139.1
   Note: Reaction included by getModelFromHomology

69. PI 3,5-P2 phosphatase (1-16:1, 2-18:1), cell envelope (r_3181), EC 3.1.3.-, 3.1.3.36
   H2O + 1-phosphatidyl-1D-myo-inositol 3,5-bisphosphate (1-16:1, 2-18:1) -> phosphate + 1-phosphatidyl-1D-myo-inositol 3-phosphate (1-16:1, 2-18:1)  (system)
   Genes: KQC41046.1 or KQC41448.1 or (KQC42461.1 and KQC41635.1)
   Note: Reaction included by getModelFromHomology

70. PI 3-P phosphatase (1-16:1, 2-18:1), cell envelope (r_3117), EC 3.1.3.-, 3.1.3.36, 3.1.3.64
   H2O + 1-phosphatidyl-1D-myo-inositol 3-phosphate (1-16:1, 2-18:1) -> phosphate + 1-phosphatidyl-1D-myo-inositol (1-16:1, 2-18:1)  (system)
   Genes: KQC41046.1 or KQC41448.1 or KQC42816.1 or KQC42874.1
   Note: Reaction included by getModelFromHomology

71. PI synthase (1-18:0, 2-18:1), ER membrane (r_2460), EC 2.7.8.11
   myo-inositol + CDP-diacylglycerol (1-18:0, 2-18:1) -> CMP + H+ + 1-phosphatidyl-1D-myo-inositol (1-18:0, 2-18:1)  (system)
   Genes: KQC40712.1
   Note: Reaction included by getModelFromHomology

72. phosphatidylinositol 4-kinase (1-18:0, 2-18:1), cell envelope (r_2826), EC 2.7.1.67
   ATP + 1-phosphatidyl-1D-myo-inositol (1-18:0, 2-18:1) -> ADP + H+ + 1-phosphatidyl-1D-myo-inositol 4-phosphate (1-18:0, 2-18:1)  (system)
   Genes: (KQC44627.1 and KQC41583.1) or KQC41583.1 or KQC42389.1 or KQC43062.1 or KQC43063.1
   Note: Reaction included by getModelFromHomology

73. PI 4-P 5-kinase (1-18:0, 2-18:1), nucleus (r_2866), EC 2.7.1.68
   ATP + 1-phosphatidyl-1D-myo-inositol 4-phosphate (1-18:0, 2-18:1) -> ADP + H+ + 1-phosphatidyl-1D-myo-inositol 4,5-bisphosphate (1-18:0, 2-18:1)  (system)
   Genes: KQC44772.1
   Note: Reaction included by getModelFromHomology

74. PI 4,5-P2 phospholipase C (1-18:0, 2-18:1), cytoplasm (r_3088), EC 3.1.4.11
   H2O + 1-phosphatidyl-1D-myo-inositol 4,5-bisphosphate (1-18:0, 2-18:1) -> 1D-myo-inositol 1,4,5-trisphosphate + H+ + diglyceride (1-18:0, 2-18:1)  (system)
   Genes: KQC40376.1
   Note: Reaction included by getModelFromHomology

75. PI 4,5-P2 phosphatase (1-18:0, 2-18:1), cell envelope (r_3198), EC 3.1.3.-, 3.1.3.36
   H2O + 1-phosphatidyl-1D-myo-inositol 4,5-bisphosphate (1-18:0, 2-18:1) -> phosphate + 1-phosphatidyl-1D-myo-inositol 4-phosphate (1-18:0, 2-18:1)  (system)
   Genes: KQC41046.1 or KQC41197.1 or KQC41448.1 or KQC43210.1
   Note: Reaction included by getModelFromHomology

76. PI 4-P phosphatase (1-18:0, 2-18:1), cell envelope (r_3150), EC 3.1.3.-, 3.1.3.36
   H2O + 1-phosphatidyl-1D-myo-inositol 4-phosphate (1-18:0, 2-18:1) -> phosphate + 1-phosphatidyl-1D-myo-inositol (1-18:0, 2-18:1)  (system)
   Genes: KQC41046.1 or KQC41448.1 or KQC42816.1
   Note: Reaction included by getModelFromHomology

77. phosphatidylinositol 3-kinase (1-18:0, 2-18:1), vacuolar membrane (r_2858), EC 2.7.1.137, 2.7.11.1
   ATP + 1-phosphatidyl-1D-myo-inositol (1-18:0, 2-18:1) -> ADP + H+ + 1-phosphatidyl-1D-myo-inositol 3-phosphate (1-18:0, 2-18:1)  (system)
   Genes: KQC45509.1 and KQC42336.1
   Note: Reaction included by getModelFromHomology

78. PI 3-P 5-kinase (1-18:0, 2-18:1), vacuolar membrane (r_2882), EC 2.7.1.150
   ATP + 1-phosphatidyl-1D-myo-inositol 3-phosphate (1-18:0, 2-18:1) -> ADP + H+ + 1-phosphatidyl-1D-myo-inositol 3,5-bisphosphate (1-18:0, 2-18:1)  (system)
   Genes: KQC44139.1
   Note: Reaction included by getModelFromHomology

79. PI 3,5-P2 phosphatase (1-18:0, 2-18:1), cell envelope (r_3182), EC 3.1.3.-, 3.1.3.36
   H2O + 1-phosphatidyl-1D-myo-inositol 3,5-bisphosphate (1-18:0, 2-18:1) -> phosphate + 1-phosphatidyl-1D-myo-inositol 3-phosphate (1-18:0, 2-18:1)  (system)
   Genes: KQC41046.1 or KQC41448.1 or (KQC42461.1 and KQC41635.1)
   Note: Reaction included by getModelFromHomology

80. PI 3-P phosphatase (1-18:0, 2-18:1), cell envelope (r_3118), EC 3.1.3.-, 3.1.3.36, 3.1.3.64
   H2O + 1-phosphatidyl-1D-myo-inositol 3-phosphate (1-18:0, 2-18:1) -> phosphate + 1-phosphatidyl-1D-myo-inositol (1-18:0, 2-18:1)  (system)
   Genes: KQC41046.1 or KQC41448.1 or KQC42816.1 or KQC42874.1
   Note: Reaction included by getModelFromHomology

81. PI synthase (1-18:1, 2-18:1), ER membrane (r_2461), EC 2.7.8.11
   myo-inositol + CDP-diacylglycerol (1-18:1, 2-18:1) -> CMP + H+ + 1-phosphatidyl-1D-myo-inositol (1-18:1, 2-18:1)  (system)
   Genes: KQC40712.1
   Note: Reaction included by getModelFromHomology

82. phosphatidylinositol 4-kinase (1-18:1, 2-18:1), cell envelope (r_2827), EC 2.7.1.67
   ATP + 1-phosphatidyl-1D-myo-inositol (1-18:1, 2-18:1) -> ADP + H+ + 1-phosphatidyl-1D-myo-inositol 4-phosphate (1-18:1, 2-18:1)  (system)
   Genes: (KQC44627.1 and KQC41583.1) or KQC41583.1 or KQC42389.1 or KQC43062.1 or KQC43063.1
   Note: Reaction included by getModelFromHomology

83. PI 4-P 5-kinase (1-18:1, 2-18:1), nucleus (r_2867), EC 2.7.1.68
   ATP + 1-phosphatidyl-1D-myo-inositol 4-phosphate (1-18:1, 2-18:1) -> ADP + H+ + 1-phosphatidyl-1D-myo-inositol 4,5-bisphosphate (1-18:1, 2-18:1)  (system)
   Genes: KQC44772.1
   Note: Reaction included by getModelFromHomology

84. PI 4,5-P2 phospholipase C (1-18:1, 2-18:1), cytoplasm (r_3089), EC 3.1.4.11
   H2O + 1-phosphatidyl-1D-myo-inositol 4,5-bisphosphate (1-18:1, 2-18:1) -> 1D-myo-inositol 1,4,5-trisphosphate + H+ + diglyceride (1-18:1, 2-18:1)  (system)
   Genes: KQC40376.1
   Note: Reaction included by getModelFromHomology

85. PI 4,5-P2 phosphatase (1-18:1, 2-18:1), cell envelope (r_3199), EC 3.1.3.-, 3.1.3.36
   H2O + 1-phosphatidyl-1D-myo-inositol 4,5-bisphosphate (1-18:1, 2-18:1) -> phosphate + 1-phosphatidyl-1D-myo-inositol 4-phosphate (1-18:1, 2-18:1)  (system)
   Genes: KQC41046.1 or KQC41197.1 or KQC41448.1 or KQC43210.1
   Note: Reaction included by getModelFromHomology

86. PI 4-P phosphatase (1-18:1, 2-18:1), cell envelope (r_3151), EC 3.1.3.-, 3.1.3.36
   H2O + 1-phosphatidyl-1D-myo-inositol 4-phosphate (1-18:1, 2-18:1) -> phosphate + 1-phosphatidyl-1D-myo-inositol (1-18:1, 2-18:1)  (system)
   Genes: KQC41046.1 or KQC41448.1 or KQC42816.1
   Note: Reaction included by getModelFromHomology

87. phosphatidylinositol 3-kinase (1-18:1, 2-18:1), vacuolar membrane (r_2859), EC 2.7.1.137, 2.7.11.1
   ATP + 1-phosphatidyl-1D-myo-inositol (1-18:1, 2-18:1) -> ADP + H+ + 1-phosphatidyl-1D-myo-inositol 3-phosphate (1-18:1, 2-18:1)  (system)
   Genes: KQC45509.1 and KQC42336.1
   Note: Reaction included by getModelFromHomology

88. PI 3-P 5-kinase (1-18:1, 2-18:1), vacuolar membrane (r_2883), EC 2.7.1.150
   ATP + 1-phosphatidyl-1D-myo-inositol 3-phosphate (1-18:1, 2-18:1) -> ADP + H+ + 1-phosphatidyl-1D-myo-inositol 3,5-bisphosphate (1-18:1, 2-18:1)  (system)
   Genes: KQC44139.1
   Note: Reaction included by getModelFromHomology

89. PI 3,5-P2 phosphatase (1-18:1, 2-18:1), cell envelope (r_3183), EC 3.1.3.-, 3.1.3.36
   H2O + 1-phosphatidyl-1D-myo-inositol 3,5-bisphosphate (1-18:1, 2-18:1) -> phosphate + 1-phosphatidyl-1D-myo-inositol 3-phosphate (1-18:1, 2-18:1)  (system)
   Genes: KQC41046.1 or KQC41448.1 or (KQC42461.1 and KQC41635.1)
   Note: Reaction included by getModelFromHomology

90. PI 3-P phosphatase (1-18:1, 2-18:1), cell envelope (r_3119), EC 3.1.3.-, 3.1.3.36, 3.1.3.64
   H2O + 1-phosphatidyl-1D-myo-inositol 3-phosphate (1-18:1, 2-18:1) -> phosphate + 1-phosphatidyl-1D-myo-inositol (1-18:1, 2-18:1)  (system)
   Genes: KQC41046.1 or KQC41448.1 or KQC42816.1 or KQC42874.1
   Note: Reaction included by getModelFromHomology

91. CDP-diacylglycerol synthase (1-16:0, 2-16:1), ER membrane (r_2432), EC 2.7.7.41
   CTP + H+ + phosphatidate (1-16:0, 2-16:1) <-> diphosphate + CDP-diacylglycerol (1-16:0, 2-16:1)  (system)
   Genes: KQC45446.1
   Note: Reaction included by getModelFromHomology

92. CDP-diacylglycerol synthase (1-16:1, 2-16:1), ER membrane (r_2433), EC 2.7.7.41
   CTP + H+ + phosphatidate (1-16:1, 2-16:1) <-> diphosphate + CDP-diacylglycerol (1-16:1, 2-16:1)  (system)
   Genes: KQC45446.1
   Note: Reaction included by getModelFromHomology

93. CDP-diacylglycerol synthase (1-18:0, 2-16:1), ER membrane (r_2434), EC 2.7.7.41
   CTP + H+ + phosphatidate (1-18:0, 2-16:1) <-> diphosphate + CDP-diacylglycerol (1-18:0, 2-16:1)  (system)
   Genes: KQC45446.1
   Note: Reaction included by getModelFromHomology

94. CDP-diacylglycerol synthase (1-18:1, 2-16:1), ER membrane (r_2435), EC 2.7.7.41
   CTP + H+ + phosphatidate (1-18:1, 2-16:1) <-> diphosphate + CDP-diacylglycerol (1-18:1, 2-16:1)  (system)
   Genes: KQC45446.1
   Note: Reaction included by getModelFromHomology

95. CDP-diacylglycerol synthase (1-16:0, 2-18:1), ER membrane (r_2436), EC 2.7.7.41
   CTP + H+ + phosphatidate (1-16:0, 2-18:1) <-> diphosphate + CDP-diacylglycerol (1-16:0, 2-18:1)  (system)
   Genes: KQC45446.1
   Note: Reaction included by getModelFromHomology

96. CDP-diacylglycerol synthase (1-16:1, 2-18:1), ER membrane (r_2437), EC 2.7.7.41
   CTP + H+ + phosphatidate (1-16:1, 2-18:1) <-> diphosphate + CDP-diacylglycerol (1-16:1, 2-18:1)  (system)
   Genes: KQC45446.1
   Note: Reaction included by getModelFromHomology

97. CDP-diacylglycerol synthase (1-18:0, 2-18:1), ER membrane (r_2438), EC 2.7.7.41
   CTP + H+ + phosphatidate (1-18:0, 2-18:1) <-> diphosphate + CDP-diacylglycerol (1-18:0, 2-18:1)  (system)
   Genes: KQC45446.1
   Note: Reaction included by getModelFromHomology

98. CDP-diacylglycerol synthase (1-18:1, 2-18:1), ER membrane (r_2439), EC 2.7.7.41
   CTP + H+ + phosphatidate (1-18:1, 2-18:1) <-> diphosphate + CDP-diacylglycerol (1-18:1, 2-18:1)  (system)
   Genes: KQC45446.1
   Note: Reaction included by getModelFromHomology

Genes: KQC44951.1, KQC44680.1, KQC44804.1, KQC43526.1, KQC44706.1, KQC45446.1, KQC40712.1, KQC44627.1, KQC41583.1, KQC42389.1, KQC43062.1, KQC43063.1, KQC45509.1, KQC42336.1, KQC44772.1, KQC44139.1, KQC40376.1, KQC41046.1, KQC41448.1, KQC42816.1, KQC42874.1, KQC42461.1, KQC41635.1, KQC41197.1, KQC43210.1